1496.3132.PATRIC.KEGGprot.bhi (csbl/cdifficile_diet_interactions): Chlorocyclohexane and chlorobenzene degradation
Organism: an organism or community that the file does not name
7 reactions and 4 genes.
The model file names no subsystems; reactions are grouped by the subsystem or pathway that their identifiers have in BiGG, VMH, KEGG or MetaCyc, so a group may be only a fragment of its pathway.
The model names genes by KEGG entries, such as cdc:CD196_1657. These are probably homologs, not this organism's own genes.

1. Chloroacetic acid halidohydrolase (rxn03599_c), EC 3.8.1.2, 3.8.1.3
   H2O + Chloroacetic acid ⇌ Cl- + H+ + Glycolate  (cytosol)
   Genes: cdc:CD196_1657

2. rxn03691 (rxn03691_c), EC 5.5.1.1
   3-Chloro-cis,cis-muconate + H+ ⇌ Protoanemonin + CO2 + Cl-  (cytosol)
   Genes: pdx:Psed_0821

3. Protoanemonin lactonohydrolase (rxn03800_c), EC 3.1.1.45
   Protoanemonin + H2O ⇌ cis-Acetylacrylate + H+  (cytosol)
   Genes: pla:Plav_2252 or mgy:MGMSRv2__3679

4. 4-carboxymethylenebut-2-en-4-olide lactonohydrolase (rxn38509_c), EC 3.1.1.45
   trans-4-Carboxymethylenebut-2-en-4-olide + H2O ⇌ Maleylacetate + H+  (cytosol)
   Genes: pla:Plav_2252 or mgy:MGMSRv2__3679

5. 4-Carboxymethylenebut-2-en-4-olide lactonohydrolase (rxn38059_c), EC 3.1.1.45
   4-Carboxymethylenebut-2-en-4-olide + H2O ⇌ H+ + Maleylacetate  (cytosol)
   Genes: pla:Plav_2252 or mgy:MGMSRv2__3679

6. 4-carboxymethylenebut-2-en-4-olide lactonohydrolase (rxn04650_c), EC 3.1.1.45
   2,5-Dichloro-carboxymethylenebut-2-en-4-olide + H2O → 2,5-Dichloro-4-oxohex-2-enedioate + H+  (cytosol)
   Genes: pla:Plav_2252 or mgy:MGMSRv2__3679

7. 2,3,5-trichlorodienelactone lactonohydrolase (rxn15998_c), EC 3.1.1.45
   2,3,5-Trichlorodienelactone + H2O → 2,3,5-Trichloromaleylacetate + H+  (cytosol)
   Genes: pla:Plav_2252 or mgy:MGMSRv2__3679